Amino Acid Metabolism in an organism or community that the file does not name
Subsystem of SRR9219977.asm1 (Gibbons-Lab/2021_microbiome_course_data), a genome-scale metabolic model of an organism or community that the file does not name. It holds 43 reactions and 24 genes.
The model file names no subsystems; reactions are grouped by the subsystem or pathway that their identifiers have in BiGG, VMH, KEGG or MetaCyc, so a group may be only a fragment of its pathway.

- (S)-2-Acetolactate → 2-Oxo-3-hydroxyisovalerate in the cytosol. 2-Acetolactate methylmutase, encoded by k141_277_90.
- (R)-2,3-Dihydroxy-3-methylbutanoate + NADP+ ⇌ 2-Oxo-3-hydroxyisovalerate + H+ + NADPH in the cytosol. (R)-2,3-Dihydroxy-3-methylbutanoate:NADP+ oxidoreductase, encoded by k141_277_90.
- 2 methylbutyraldehyde + H2O + NAD+ ⇌ 2 methyl butanoic acid + 2 H+ + NADH in the cytosol. 2 methylbutanal dehydrogenase acid forming, no gene assigned.
- (S)-2-Acetolactate + Thiamine diphosphate ⇌ Hydroxy ethyl Thiamin diphosphate + Pyruvate in the cytosol. Acetolactate synthase (EC 2.2.1.6), no gene assigned.
- O-Acetyl-L-serine + Reduced thioredoxin + Thiosulfate → Acetate + L-Cysteine + Sulfite + Oxidized thioredoxin + H+ in the cytosol. O3-Acetyl-L-serine acetate-lyase (adding hydrogen sulfide), encoded by k141_114_16.
- 2-Oxoglutarate + L-Cysteine → L-Glutamate + Mercaptopyruvate in the cytosol. Aspartate transaminase, encoded by k141_448_249.
- 2-Oxoglutarate + N6 Acetyl LL 2 6 diaminoheptanedioate + H+ ⇌ N Acetyl L 2 amino 6 oxopimelate + L-Glutamate in the cytosol. Acetyldiaminopimelate transaminase, no gene assigned.
- Ala L glu L + H2O ⇌ L-Alanine + L-Glutamate in the cytosol. Aminopeptidase, encoded by k141_253_116.
- L-Alanine + H2O + NAD+ → H+ + NADH + Ammonium + Pyruvate in the cytosol. L-alanine dehydrogenase (EC 1.4.1.1), encoded by k141_114_291. Rhea 18405, 18406; KEGG R00396; MetaNetX MNXR95687.
- Ala L asp L + H2O ⇌ L-Alanine + L-Aspartate in the cytosol. Aminopeptidase, encoded by k141_253_116.
- H2O + H+ + Met L ala L C8H16N2O3S ⇌ L-Alanine + L-Methionine in the cytosol. Aminopeptidase, encoded by k141_253_116.
- Gly asp L + H2O ⇌ L-Aspartate + Glycine in the cytosol. Aminopeptidase, encoded by k141_253_116.
- L-Aspartate + ATP + L-Citrulline → AMP + N(omega)-(L-Arginino)succinate + Diphosphate + H+ in the cytosol. Argininosuccinate synthase, reversible, encoded by k141_114_512.
- Gly asn L + H2O ⇌ L-Asparagine + Glycine in the cytosol. Aminopeptidase, encoded by k141_253_116.
- Gly glu L + H2O ⇌ L-Glutamate + Glycine in the cytosol. Aminopeptidase, encoded by k141_253_116.
- N2-Acetyl-L-ornithine + L-Glutamate ⇌ N-Acetyl-L-glutamate + Ornithine in the cytosol. Ornithine transacetylase (EC 2.3.1.35), encoded by k141_114_517. Rhea 15349, 15350; KEGG R02282; MetaNetX MNXR102221.
- Carbamoyl phosphate + Ornithine ⇌ L-Citrulline + H+ + Phosphate in the cytosol. Ornithine carbamoyltransferase, encoded by k141_114_514.
- Gly pro L C7H12N2O3 + H2O → Glycine + H+ + L-Proline in the cytosol. Aminopeptidase, encoded by k141_253_116.
- H2O + Proline-histidine-glutamine tripeptide → L-Glutamate + L-Histidine + L-Proline in the cytosol. Aminopeptidase, encoded by k141_253_116.
- H2O + Serine-glutamine-glycine tripeptide → L-Glutamate + Glycine + L-Serine in the cytosol. Aminopeptidase, encoded by k141_253_116.
- 2 ATP + L-Glutamine + H2O + Bicarbonate → 2 ADP + Carbamoyl phosphate + L-Glutamate + 2 H+ + Phosphate in the cytosol. Carbamoyl-phosphate synthase (glutamine-hydrolysing), encoded by k141_114_79 and k141_114_80.
- 5-O-(1-Carboxyvinyl)-3-phosphoshikimate → Chorismate + Phosphate in the cytosol. Chorismate synthase, encoded by k141_114_270.
- O-Acetyl-L-serine + L-Homocysteine → Acetate + L-Cystathionine + H+ in the cytosol. Cystathionine gamma-lyase, encoded by k141_114_17.
- 2-Dehydro-3-deoxy-D-arabino-heptonate 7-phosphate → 3-Dehydroquinate + Phosphate in the cytosol. 3-dehydroquinate synthase, encoded by k141_114_271.
- ATP + L-Homoserine → ADP + O-Phospho-L-homoserine + H+ in the cytosol. Homoserine kinase, encoded by k141_324_93.
- 3-Carboxy-2-hydroxy-4-methylpentanoate + NAD+ → (2S)-2-isopropyl-3-oxosuccinate + H+ + NADH in the cytosol. 3-isopropylmalate dehydrogenase, encoded by k141_255_48.
- (2S)-2-isopropyl-3-oxosuccinate + H+ → 4-Methyl-2-oxopentanoate + CO2 in the cytosol. (2S)-2-isopropyl-3-oxosuccinate decarboxylation (spontaneous), no gene assigned.
- LL-2,6-Diaminoheptanedioate + 2-Oxoglutarate → L-Glutamate + H2O + H+ + 2,3,4,5-Tetrahydrodipicolinate in the cytosol. LL-diaminopimelate aminotransferase (EC 2.6.1.83), encoded by k141_114_39. Rhea 23988, 23989; KEGG R07613; MetaNetX MNXR97144.
- L-Histidinol + NAD+ → H+ + L-Histidinal + NADH in the cytosol. L-Histidinol NAD oxidoreductase, encoded by k141_253_161.
- H2O + L-Histidinal + NAD+ → 2 H+ + L-Histidine + NADH in the cytosol. L-Histidinal NAD oxidoreductase, encoded by k141_253_161.
- S-Adenosyl-L-homocysteine + H+ + 5 Methyltetrahydropteroyltri L glutamate C25H36N8O12 ⇌ S-Adenosyl-L-methionine + Tetrahydropteroyltri L glutamate C24H34N8O12 in the cytosol. 5-methyltetrahydropteroyltriglutamate methyltransferase, encoded by k141_114_328.
- Glyceraldehyde 3-phosphate + L-Glutamine + Alpha-D-Ribose 5-phosphate → L-Glutamate + 3 H2O + H+ + Phosphate + Pyridoxal 5'-phosphate in the cytosol. Pyridoxal-5-phosphate synthase, encoded by k141_324_101 and k141_324_102. MetaNetX MNXR103011.
- Glyceraldehyde 3-phosphate + L-Glutamine + D-Ribulose 5-phosphate → L-Glutamate + 3 H2O + H+ + Phosphate + Pyridoxal 5'-phosphate in the cytosol. Pyridoxal-5-phosphate synthase, encoded by k141_324_101 and k141_324_102.
- H2O + 1-(5-Phosphoribosyl)-ATP → Diphosphate + 1-(5-Phosphoribosyl)-AMP + H+ in the cytosol. Phosphoribosyl-ATP pyrophosphatase, encoded by k141_114_463.
- 2-Methylbutanoyl-CoA + Phosphate → 2 methylbutanoyl p + CoA in the cytosol. 2 oxobutanoyl coa phosphotransacetylation, encoded by k141_114_252.
- 2 methylbutanoyl p + ADP → 2 methyl butanoic acid + ATP in the cytosol. 2 methylbutanoyl p acyl kinase, encoded by k141_114_253.
- Isovaleryl-CoA + Phosphate → CoA + Isovaleryl phosphate in the cytosol. Isovaleryl coa phosphotransacetylation, encoded by k141_114_252.
- ADP + Isovaleryl phosphate → 3 methylbutanoic acid + ATP in the cytosol. Isovaleryl p acyl kinase, encoded by k141_114_253.
- Isobutyryl-CoA + Phosphate → CoA + Isobutyryl phosphate in the cytosol. Isobutyryl phosphotransacetylase, encoded by k141_114_252.
- ADP + Isobutyryl phosphate → 2 methylpropanoic acid + ATP in the cytosol. Isobutyryl p acyl kinase, encoded by k141_114_253.
- 2 methylpropanoic acid [cytosol] + H+ [cytosol] ⇌ 2 methylpropanoic acid [extracellular space] + H+ [extracellular space]. 2 methylpropanoic acid transport H symport, no gene assigned.
- H2O + L-Threonine O-3-phosphate ⇌ Phosphate + L-Threonine in the cytosol. Phospho-threonine phosphatase, encoded by k141_277_57.
- O2 + Phenylpyruvate → Benzaldehyde + H+ + Oxalate in the cytosol. Phenylpyruvate oxidation chemical, no gene assigned.